One subsystem of 47839.7 (emmamglass/ProbioticsAndWomensHealth), a genome-scale metabolic model of Mycobacterium triplex: 13 reactions and 22 genes.
The model file names no subsystems; reactions are grouped by the subsystem or pathway that their identifiers have in BiGG, VMH, KEGG or MetaCyc, so a group may be only a fragment of its pathway.
Gene identifiers with a prefix, such as halc:EY643_13550, appear to be sequence matches in KEGG and can belong to other species.

reaction | equation | compartment | EC | gene rule | PMID
L-Fuculose-1-Phosphate Lactaldehyde-Lyase | L-Fuculose1-phosphate ⇌ L-Lactaldehyde + Glycerone-phosphate | cytosol | 4.1.2.17 | halc:EY643_13550 or mfj:MFLOJ_12690 or mfj:MFLOJ_25290 | -
D-Fructose 1-phosphate D-glyceraldehyde-3-phosphate-lyase | D-fructose-1-phosphate ⇌ Glycerone-phosphate + D-Glyceraldehyde | cytosol | 4.1.2.13 | mmi:MMAR_0669 or mfj:MFLOJ_34040 | -
D-Glucitol:NAD+ 2-oxidoreductase | NAD + Sorbitol ⇌ NADH + H+ + D-Fructose | cytosol | 1.1.1.124, 1.1.1.138, 1.1.1.14 | mavi:RC58_02205 or mfj:MFLOJ_31770 or bcoh:BC6307_19015 | -
ATP:D-fructose 6-phosphotransferase | D-Fructose + ATP ⇌ ADP + H+ + 6-O-phosphonato-beta-D-fructofuranose | cytosol | 2.7.1.1, 2.7.1.4 | mfj:MFLOJ_45170 or micg:GJV80_01630 | -
D-mannose-6-phosphate aldose-ketose-isomerase | D-mannose-6-phosphate ⇌ 6-O-phosphonato-beta-D-fructofuranose | cytosol | 5.3.1.8 | orz:FNH13_04205 or ars:ADJ73_09055 or mfj:MFLOJ_22010 | -
Diphosphate:Beta-D-Fructose-6-Phosphate 1-Phosphotransferase | PPi + 6-O-phosphonato-beta-D-fructofuranose ⇌ 1,6-di-O-phosphonato-beta-D-fructofuranose + Phosphate + H+ | cytosol | 2.7.1.90 | mfj:MFLOJ_17410 | -
D-Mannitol:NAD+ 2-oxidoreductase | D-Mannitol + NAD ⇌ NADH + H+ + D-Fructose | cytosol | 1.1.1.11, 1.1.1.124, 1.1.1.138 | mshg:MSG_04107 or mshg:MSG_04109 | -
beta-D-Fructan fructohydrolase | Levan + H2O ⇌ D-Fructose | cytosol | 3.2.1.80 | marf:CJ739_2575 | -
D-Mannose 6-phosphate 1,6-phosphomutase | D-Mannose1-phosphate ⇌ D-mannose-6-phosphate | cytosol | 5.4.2.8 | mfj:MFLOJ_22030 | -
D-Allose-6-Phosphate Aldose-Ketose-Isomerase | D-Allose 6-phosphate ⇌ Allulose 6-phosphate | cytosol | 5.3.1.- | mfj:MFLOJ_52160 | -
Mannose-1-Phosphate Guanylyltransferase | GTP + D-Mannose1-phosphate → PPi + GDP-mannose | cytosol | 2.7.7.13 | mfj:MFLOJ_22110 | -
GDP-D-mannose 4,6-dehydratase | GDP-mannose → H2O + GDP-4-dehydro-D-rhamnose | cytosol | 4.2.1.47 | mmal:CKJ54_14205 | -
GDP-L-fucose synthase | GDP-4-dehydro-D-rhamnose + NADPH + H+ ⇌ GDP-L-fucose + NADP | cytosol | 1.1.1.271 | mcx:BN42_21442 | -

Genes: mcx:BN42_21442, mfj:MFLOJ_45170, micg:GJV80_01630, orz:FNH13_04205, ars:ADJ73_09055, mfj:MFLOJ_22010, mmal:CKJ54_14205, mfj:MFLOJ_17410, halc:EY643_13550, mfj:MFLOJ_12690, mfj:MFLOJ_25290, mmi:MMAR_0669, mfj:MFLOJ_34040, mavi:RC58_02205, mfj:MFLOJ_31770, bcoh:BC6307_19015, mfj:MFLOJ_22030, mshg:MSG_04107, mshg:MSG_04109, marf:CJ739_2575, mfj:MFLOJ_52160, mfj:MFLOJ_22110

Subsystem: Fructose and mannose metabolism